Propanoate metabolism in Amycolatopsis mediterranei (strain U-32)
Subsystem of Path2Models BMID000000141093, a genome-scale metabolic model of Amycolatopsis mediterranei (strain U-32). It holds 24 reactions and 72 genes.
The model assigns no subsystems; reactions are grouped by the KEGG pathway of their KEGG reaction, so a group may be only a fragment of its pathway. Arrows are two-way because the pipeline did not curate directions.

reaction | equation | compartment | EC | gene rule | PMID
MNXR341_i: Acetyl-CoA:acetyl-CoA C-acetyltransferase | CoA + acetoacetyl-CoA(4-) <-> 2 acetyl-CoA(4-) | intracellular | 2.3.1.16, 2.3.1.9 | AMED_1578 or AMED_2550 or AMED_2555 or AMED_3382 or AMED_3836 or AMED_6955 or AMED_7200 or AMED_7894 or AMED_8108 or AMED_9234 | -
MNXR3607_i: 3-Oxopropanoate:NAD+ oxidoreductase (decarboxylating, CoA-acetylating) | CoA + 3-oxopropanoate + NAD(+) <-> NADH(2-) + CO(2) + acetyl-CoA(4-) | intracellular | 1.2.1.-, 1.2.1.18, 1.2.1.27 | AMED_3044 or AMED_6635 or MetaCyc_GCZN_3038_MONOMER or MetaCyc_GCZN_6578_MONOMER | -
MNXR5704_i: 3-Oxopropanoate:NADP+ oxidoreductase (decarboxylating, CoA-acetylating) | CO(2) + acetyl-CoA(4-) + NADPH <-> CoA + 3-oxopropanoate + NADP(+) | intracellular | 1.2.1.-, 1.2.1.18 | AMED_3044 or AMED_6635 | -
MNXR32735_i: beta-alanine:2-oxoglutarate aminotransferase | 3-oxopropanoate + L-glutamate <-> beta-alanine zwitterion + 2-oxoglutarate | intracellular | 2.6.1.19, 2.6.1.55 | AMED_0192 or AMED_1196 or AMED_7878 or MetaCyc_GCZN_1200_MONOMER or MetaCyc_GCZN_7811_MONOMER | -
MNXR738_i: L-Alanine:3-oxopropanoate aminotransferase | 3-oxopropanoate + L-alanine zwitterion <-> beta-alanine zwitterion + pyruvate | intracellular | 2.6.1.18 | AMED_0192 or AMED_1196 or AMED_7878 | -
MNXR3442_i: (2S,3R)-3-hydroxybutane-1,2,3-tricarboxylate pyruvate-lyase (succinate-forming) | pyruvate + succinate(2-) <-> (2S,3R)-3-hydroxybutane-1,2,3-tricarboxylate | intracellular | 4.1.3.30 | - | -
MNXR3548_i: (2S,3R)-3-Hydroxybutane-1,2,3-tricarboxylate hydro-lyase | (2S,3R)-3-hydroxybutane-1,2,3-tricarboxylate <-> (Z)-but-2-ene-1,2,3-tricarboxylate + H2O | intracellular | 4.2.1.99 | - | -
MNXR8994_i: 3-oxopropanoate:NADP+ oxidoreductase (CoA-malonylating) | H(+) + malonyl-CoA(5-) + NADPH <-> CoA + 3-oxopropanoate + NADP(+) | intracellular | 1.2.1.-, 1.2.1.18, 1.2.1.75 | AMED_3044 or AMED_6635 | -
MNXR358_i: Acetyl-CoA:carbon-dioxide ligase (ADP-forming) | H(+) + malonyl-CoA(5-) + ADP + phosphate <-> acetyl-CoA(4-) + ATP + bicarbonate | intracellular | 6.4.1.2 | AMED_0745 or AMED_0934 or AMED_7921 | -
MNXR4384_i: Propanoyl-CoA:carbon-dioxide ligase (ADP-forming) | H(+) + (S)-methylmalonyl-CoA(5-) + ADP + phosphate <-> ATP + bicarbonate + propionyl-CoA(4-) | intracellular | 6.4.1.3 | AMED_0946 or AMED_2888 | -
MNXR3609_i: (S)-Methylmalonate semialdehyde:NAD+ oxidoreductase (CoA-propanoylating) | CoA + NAD(+) + (S)-methylmalonate semialdehyde <-> NADH(2-) + CO(2) + propionyl-CoA(4-) | intracellular | 1.2.1.27 | AMED_3044 or AMED_6635 | -
MNXR472_i: Acetoacetate carboxy-lyase (acetone-forming) | H(+) + acetoacetate <-> CO(2) + acetone | intracellular | 4.1.1.4 | AMED_6368 | -
MNXR15324_i: 3-Oxopropanoate:NAD+ oxidoreductase (decarboxylating, CoA-acetylating) | H(+) + NADH(2-) + (R)-methylmalonyl-CoA(5-) <-> CoA + NAD(+) + (S)-methylmalonate semialdehyde | intracellular | 1.2.1.18 | AMED_3044 or AMED_6635 | -
MNXR15038_i: Propane-1,3-diol:NAD+ 1-oxidoreductase | H(+) + NADH(2-) + propanal <-> propan-1-ol + NAD(+) | intracellular | 1.1.1.1, 1.1.1.202 | MetaCyc_GCZN_451_MONOMER or MetaCyc_GCZN_878_MONOMER or MetaCyc_GCZN_3383_MONOMER or MetaCyc_GCZN_3437_MONOMER or MetaCyc_GCZN_3493_MONOMER or MetaCyc_GCZN_3976_MONOMER or MetaCyc_GCZN_4306_MONOMER or MetaCyc_GCZN_7314_MONOMER or MetaCyc_GCZN_8318_MONOMER | -
MNXR5630_i: Propionyladenylate:CoA propionyltransferase | H(+) + AMP + propionyl-CoA(4-) <-> CoA + propanoyl-AMP(1-) | intracellular | 6.2.1.1, 6.2.1.17 | AMED_8264 or AMED_4996 or AMED_5340 or AMED_8817 | -
MNXR5887_i: ATP:propanoate adenylyltransferase | H(+) + ATP + propionate <-> diphosphate(3-) + propanoyl-AMP(1-) | intracellular | 2.8.3.1, 6.2.1.1, 6.2.1.17 | AMED_8264 or AMED_4996 or AMED_5340 or AMED_8817 | -
MNXR59645_i: Propanoyl-CoA:(acceptor) 2,3-oxidoreductase | Electron-transferring flavoprotein + propionyl-CoA(4-) <-> a reduced electron-transfer flavoprotein + acryloyl-CoA(4-) | intracellular | 1.3.8.7, 1.3.99.3 | AMED_1547 or AMED_2478 or AMED_2886 or AMED_3140 or AMED_7171 or AMED_7193 or AMED_7904 or AMED_8367 | -
MNXR4458_i: 3-Hydroxypropionyl-CoA hydro-lyase | H2O + acryloyl-CoA(4-) <-> 3-hydroxypropanoyl-CoA(4-) | intracellular | 4.2.1.116, 4.2.1.17 | AMED_0542 or AMED_1614 or AMED_2481 or AMED_2558 or AMED_3377 or AMED_3386 or AMED_3856 or AMED_3863 or AMED_4997 or AMED_6113 or AMED_7199 or AMED_7893 or MetaCyc_GCZN_8191_MONOMER | -
MNXR4375_i: ATP:propanoate phosphotransferase | ATP + propionate <-> propanoyl phosphate + ADP | intracellular | 2.7.2.1, 2.7.2.15 | AMED_5469 or AMED_6574 | -
MNXR8529_i: 1-aminocyclopropane-1-carboxylate aminohydrolase (isomerizing) | NH4(+) + 2-oxobutanoate <-> 1-aminocyclopropanecarboxylic acid zwitterion + H2O | intracellular | 3.5.99.7 | AMED_6059 or MetaCyc_GCZN_419_MONOMER or MetaCyc_GCZN_6012_MONOMER | -
MNXR4958_i: Succinate:CoA ligase (ADP-forming) | ADP + phosphate + succinyl-CoA(5-) <-> CoA + succinate(2-) + ATP | intracellular | 6.2.1.4, 6.2.1.5 | AMED_0802 or AMED_0803 or AMED_4569 or AMED_4570 | -
MNXR55927_i: Succinate:CoA ligase (GDP-forming) | H(+) + CoA + succinate(2-) + GTP <-> GDP(2-) + phosphate + succinyl-CoA(5-) | intracellular | 6.2.1.4 | AMED_0802 or AMED_0803 or AMED_4569 or AMED_4570 | -
MNXR3604_i: (R)-Methylmalonyl-CoA CoA-carbonylmutase | succinyl-CoA(5-) <-> (R)-methylmalonyl-CoA(5-) | intracellular | 5.4.99.2 | AMED_0913 or AMED_0914 or AMED_2498 | -
MNXR3601_i: Methylmalonyl-CoA epimerase | (R)-methylmalonyl-CoA(5-) <-> (S)-methylmalonyl-CoA(5-) | intracellular | 5.1.99.1 | AMED_1577 | -